Reactions with no subsystem in an organism or community that the file does not name (part 2 of 2)
Subsystem of TBE6-bin-02 (celawson87/reverseEcology), a genome-scale metabolic model of an organism or community that the file does not name. It holds 217 reactions and 141 genes.

112. Phosphatidylglycerol synthase (n-C16:0), EC 2.7.8.5
   Glycerol-3-phosphate + CDP-1,2-dihexadecanoylglycerol <-> CMP + Phosphatidylglycerophosphate dihexadecanoyl  (cytosol)
   Genes: TBE6-bin-02_CDS_5972 or TBE6-bin-02_CDS_5971

113. Phosphatidylglycerol synthase (n-C18:1), EC 2.7.8.5
   Glycerol-3-phosphate + CDP-1,2-dioctadec-11-enoylglycerol <-> CMP + Phosphatidylglycerophosphate dioctadec-11-enoyl  (cytosol)
   Genes: TBE6-bin-02_CDS_5971 or TBE6-bin-02_CDS_5972

114. sn-glycerol 3-phosphate:ubiquinone oxidoreductase, EC 1.1.5.3
   Glycerol-3-phosphate + Q <-> Glycerone-phosphate + QH2  (cytosol)
   Genes: TBE6-bin-02_CDS_5774

115. sn-glycerol 3-phosphate:quinone oxidoreductase, EC 1.1.5.3
   Glycerol-3-phosphate + Chinone <-> Glycerone-phosphate + Quinol  (cytosol)
   Genes: TBE6-bin-02_CDS_5774

116. Phosphatidylglycerol synthase (n-C14:1), EC 2.7.8.5
   Glycerol-3-phosphate + CDP-1,2-ditetradec-7-enoylglycerol <-> CMP + Phosphatidylglycerophosphate ditetradec-7-enoyl  (cytosol)
   Genes: TBE6-bin-02_CDS_5972 or TBE6-bin-02_CDS_5971

117. Phosphatidylglycerol synthase (n-C12:0), EC 2.7.8.5
   Glycerol-3-phosphate + CDP-1,2-didodecanoylglycerol <-> CMP + Phosphatidylglycerophosphate didodecanoyl  (cytosol)
   Genes: TBE6-bin-02_CDS_5972 or TBE6-bin-02_CDS_5971

118. Phosphatidylglycerol synthase (n-C16:1), EC 2.7.8.5
   Glycerol-3-phosphate + CDP-1,2-dihexadec-9-enoylglycerol <-> CMP + Phosphatidylglycerophosphate dihexadec-9-enoyl  (cytosol)
   Genes: TBE6-bin-02_CDS_5972 or TBE6-bin-02_CDS_5971

119. NADH dehydrogenase (menaquinone-8 & 0 protons), EC 1.6.5.3
   NADH + H+ + Menaquinone 8 -> NAD + Menaquinol 8  (cytosol)
   Genes: TBE6-bin-02_CDS_4184 or TBE6-bin-02_CDS_1976

120. quinone_reductase, EC 1.6.5.2, 1.6.5.3
   NADH + H+ + 2-Demethylmenaquinone 8 -> NAD + 2-Demethylmenaquinol 8  (cytosol)
   Genes: TBE6-bin-02_CDS_4184 or TBE6-bin-02_CDS_1976

121. dihydroorotic acid (menaquinone-8), EC 1.3.3.1
   S-Dihydroorotate + Menaquinone 8 -> Orotate + Menaquinol 8  (cytosol)
   Genes: (TBE6-bin-02_CDS_5640 or TBE6-bin-02_CDS_5000) and (TBE6-bin-02_CDS_5639 or TBE6-bin-02_CDS_5001 or TBE6-bin-02_CDS_5716)

122. rxn02687, EC 1.1.1.379, 1.2.1.-
   NAD + (R)-Mandelate <-> NADH + H+ + Benzoylformate  (cytosol)
   Genes: TBE6-bin-02_CDS_5734

123. 4-methyl-pentanoyl-ACP:malonyl-[acyl-carrier-protein] C-acyltransferase (decarboxylating), EC 2.3.1.0
   H+ + Malonyl-acyl-carrierprotein- + 4-methyl-pentanoyl-ACP -> CO2 + ACP + 6-methyl-3-oxo-heptanoyl-ACP  (cytosol)
   Genes: (TBE6-bin-02_CDS_3673 or TBE6-bin-02_CDS_3277) and (TBE6-bin-02_CDS_5835 or TBE6-bin-02_CDS_4018 or TBE6-bin-02_CDS_4529)

124. 6-methyl-3-oxo-heptanoyl-ACP:NADP+ oxidoreductase, EC 1.1.1.0
   NADPH + H+ + 6-methyl-3-oxo-heptanoyl-ACP <-> NADP + 6-methyl-3-hydroxy-heptanoyl-ACP  (cytosol)
   Genes: TBE6-bin-02_CDS_3760 or TBE6-bin-02_CDS_3546 or TBE6-bin-02_CDS_4210 or TBE6-bin-02_CDS_5785 or TBE6-bin-02_CDS_6008 or TBE6-bin-02_CDS_6087 or TBE6-bin-02_CDS_3340 or TBE6-bin-02_CDS_3278

125. reduced riboflavin NAD oxidoreductase, EC 1.5.1.30, 1.5.1.41
   NADH + 2 H+ + Riboflavin <-> NAD + Reduced riboflavin  (cytosol)
   Genes: TBE6-bin-02_CDS_3730

126. NAD kinase (dTTP), EC 2.7.1.23
   NAD + TTP <-> NADP + H+ + dTDP  (cytosol)
   Genes: TBE6-bin-02_CDS_3078

127. methionyl_aminopeptidase
   H2O + gly-pro-L -> Glycine + L-Proline  (cytosol)
   Genes: TBE6-bin-02_CDS_5823 or (TBE6-bin-02_CDS_4941 or TBE6-bin-02_CDS_4942)

128. (S)-2-methylbutanoyl-CoA:oxygen 2,3-oxidoreductase, EC 1.3.99.2
   O2 + 2 2-Methylbutyryl-CoA -> 2 H2O + 2 Tiglyl-CoA  (cytosol)
   Genes: TBE6-bin-02_CDS_4107 or TBE6-bin-02_CDS_3459

129. FACOAL150(anteiso), EC 6.2.1.3
   ATP + CoA + fa4 -> PPi + AMP + fa4coa  (cytosol)
   Genes: TBE6-bin-02_CDS_6096 or TBE6-bin-02_CDS_5591 or TBE6-bin-02_CDS_4670

130. 1-tetradecanoyl-sn-glycerol 3-phosphate O-acyltransferase (n-C12:0), EC 2.3.1.51
   H+ + Dodecanoyl-ACP + 1-dodecanoyl-sn-glycerol 3-phosphate -> ACP + 1,2-didodecanoyl-sn-glycerol 3-phosphate  (cytosol)
   Genes: TBE6-bin-02_CDS_3764 or TBE6-bin-02_CDS_5752 or TBE6-bin-02_CDS_3186

131. CDP-diacylglycerol synthetase (n-C12:0), EC 2.7.7.41
   CTP + 1,2-didodecanoyl-sn-glycerol 3-phosphate <-> PPi + H+ + CDP-1,2-didodecanoylglycerol  (cytosol)
   Genes: TBE6-bin-02_CDS_4966

132. lactate_oxidation, EC 1.1.2.3
   L-Lactate + Ubiquinone-8 -> Pyruvate + Ubiquinol-8  (cytosol)
   Genes: TBE6-bin-02_CDS_4429 or TBE6-bin-02_CDS_5037

133. pyruvate ferredoxin oxidoreductase, EC 1.2.7.1
   CO2 + Acetyl-CoA + H+ + Reducedferredoxin <-> CoA + Pyruvate + Oxidizedferredoxin  (cytosol)
   Genes: TBE6-bin-02_CDS_5428

134. 2-Acetolactate pyruvate-lyase (carboxylating), EC 2.2.1.6
   TPP + ALCTT <-> Pyruvate + 2-Hydroxyethyl-ThPP  (cytosol)
   Genes: TBE6-bin-02_CDS_4119 and TBE6-bin-02_CDS_4118

135. (S)-2-Aceto-2-hydroxybutanoate pyruvate-lyase (carboxylating), EC 2.2.1.6
   2-Oxobutyrate + 2-Hydroxyethyl-ThPP <-> TPP + 2-Aceto-2-hydroxybutanoate  (cytosol)
   Genes: TBE6-bin-02_CDS_4118 and TBE6-bin-02_CDS_4119

136. 2-oxoglutarate synthase (rev), EC 1.2.7.3
   CO2 + H+ + Succinyl-CoA + Reducedferredoxin <-> CoA + 2-Oxoglutarate + Oxidizedferredoxin  (cytosol)
   Genes: TBE6-bin-02_CDS_5572 or TBE6-bin-02_CDS_5573

137. N-Methyl-2-oxoglutaramate methylamidohydrolase, EC 3.5.1.36
   H2O + N-Methyl-2-oxoglutaramate <-> 2-Oxoglutarate + Methanamine  (cytosol)
   Genes: TBE6-bin-02_CDS_6004 or TBE6-bin-02_CDS_5731

138. 6-methyl-heptanoyl-ACP:malonyl-[acyl-carrier-protein] C-acyltransferase (decarboxylating), EC 2.3.1.0
   H+ + Malonyl-acyl-carrierprotein- + 6-methyl-heptanoyl-ACP -> CO2 + ACP + 8-methyl-3-oxo-nonanoyl-ACP  (cytosol)
   Genes: (TBE6-bin-02_CDS_4018 or TBE6-bin-02_CDS_5835 or TBE6-bin-02_CDS_4529) and (TBE6-bin-02_CDS_3673 or TBE6-bin-02_CDS_3277)

139. 8-methyl-3-oxo-nonanoyl-ACP:NADP+ oxidoreductase, EC 1.1.1.0
   NADPH + H+ + 8-methyl-3-oxo-nonanoyl-ACP <-> NADP + 8-methyl-3-hydroxy-nonanoyl-ACP  (cytosol)
   Genes: TBE6-bin-02_CDS_3340 or TBE6-bin-02_CDS_3278 or TBE6-bin-02_CDS_3546 or TBE6-bin-02_CDS_3760 or TBE6-bin-02_CDS_4210 or TBE6-bin-02_CDS_6087 or TBE6-bin-02_CDS_5785 or TBE6-bin-02_CDS_6008

140. Biuret amidohydrolase, EC 3.5.1.84
   H2O + H+ + Biuret <-> CO2 + NH3 + Urea  (cytosol)
   Genes: TBE6-bin-02_CDS_4155 or TBE6-bin-02_CDS_3982

141. NCAIR synthetase and NCAIR mutase
   ATP + H2CO3 + AIR -> ADP + Phosphate + H+ + 5'-Phosphoribosyl-4-carboxy-5-aminoimidazole  (cytosol)
   Genes: TBE6-bin-02_CDS_4943 and TBE6-bin-02_CDS_4944

142. rxn03282, EC 1.1.1.1
   NAD + 5beta-Cholestane-3alpha,7alpha,26-triol <-> NADH + H+ + 3alpha,7alpha-Dihydroxy-5beta-cholestan-26-al  (cytosol)
   Genes: TBE6-bin-02_CDS_2522 or TBE6-bin-02_CDS_3317

143. Isomaltose 6-alpha-D-glucanohydrolase, EC 3.2.1.10
   H2O + Brachiose -> 2 D-Glucose  (cytosol)
   Genes: TBE6-bin-02_CDS_4105

144. 1-hexadecanoyl-sn-glycerol 3-phosphate O-acyltransferase (n-C16:0), EC 2.3.1.51
   Palmitoyl-ACP + 1-hexadecanoyl-sn-glycerol 3-phosphate -> ACP + 1,2-dihexadecanoyl-sn-glycerol 3-phosphate  (cytosol)
   Genes: TBE6-bin-02_CDS_3764 or TBE6-bin-02_CDS_3186 or TBE6-bin-02_CDS_5752

145. CDP-diacylglycerol synthetase (n-C16:0), EC 2.7.7.41
   CTP + 1,2-dihexadecanoyl-sn-glycerol 3-phosphate <-> PPi + H+ + CDP-1,2-dihexadecanoylglycerol  (cytosol)
   Genes: TBE6-bin-02_CDS_4966

146. 8-methyl-decanoyl-ACP:malonyl-[acyl-carrier-protein] C-acyltransferase (decarboxylating), EC 2.3.1.0
   H+ + Malonyl-acyl-carrierprotein- + 8-methyl-decanoyl-ACP -> CO2 + ACP + 10-methyl-3-oxo-dodecanoyl-ACP  (cytosol)
   Genes: (TBE6-bin-02_CDS_5835 or TBE6-bin-02_CDS_4018 or TBE6-bin-02_CDS_4529) and (TBE6-bin-02_CDS_3277 or TBE6-bin-02_CDS_3673)

147. 10-methyl-3-oxo-dodecanoyl-ACP:NADP+ oxidoreductase, EC 1.1.1.0
   NADPH + H+ + 10-methyl-3-oxo-dodecanoyl-ACP <-> NADP + 10-methyl-3-hydroxy-dodecanoyl-ACP  (cytosol)
   Genes: TBE6-bin-02_CDS_4210 or TBE6-bin-02_CDS_3546 or TBE6-bin-02_CDS_3760 or TBE6-bin-02_CDS_5785 or TBE6-bin-02_CDS_6008 or TBE6-bin-02_CDS_6087 or TBE6-bin-02_CDS_3340 or TBE6-bin-02_CDS_3278

148. beta-D-mannoside mannohydrolase, EC 3.2.1.25
   H2O + beta-D-Mannoside <-> D-Mannose + ROH  (cytosol)
   Genes: TBE6-bin-02_CDS_5393

149. alpha-N-arabinofuranosidase, EC 3.2.1.55
   2 H2O + Arabinan -> 3 L-Arabinose  (cytosol)
   Genes: TBE6-bin-02_CDS_3547 or TBE6-bin-02_CDS_5169

150. alpha-D-Hexose 1-phosphate 1,6-phosphomutase, EC 5.4.2.2
   alpha-D-Hexose 1-phosphate <-> alpha-D-Hexose 6-phosphate  (cytosol)
   Genes: TBE6-bin-02_CDS_4957

151. aldehyde dehydrogenase (aminoacetaldehyde, NAD)
   H2O + NAD + Aminoacetaldehyde -> NADH + Glycine + 2 H+  (cytosol)
   Genes: TBE6-bin-02_CDS_3214 or TBE6-bin-02_CDS_6048

152. aminopeptidase, EC 3.4.13.18
   H2O + Ala-Leu -> L-Alanine + L-Leucine  (cytosol)
   Genes: TBE6-bin-02_CDS_5823 or (TBE6-bin-02_CDS_4941 or TBE6-bin-02_CDS_4942)

153. 3',5'-Cyclic-nucleotide 5'-nucleotidohydrolase, EC 3.1.4.17
   H2O + 3',5'-Cyclic nucleotide <-> Nucleoside 5'-phosphate  (cytosol)
   Genes: TBE6-bin-02_CDS_4627

154. 9-methyl-decanoyl-ACP:malonyl-[acyl-carrier-protein] C-acyltransferase (decarboxylating), EC 2.3.1.0
   H+ + Malonyl-acyl-carrierprotein- + 9-methyl-decanoyl-ACP -> CO2 + ACP + 11-methyl-3-oxo-dodecanoyl-ACP  (cytosol)
   Genes: (TBE6-bin-02_CDS_5835 or TBE6-bin-02_CDS_4018 or TBE6-bin-02_CDS_4529) and (TBE6-bin-02_CDS_3277 or TBE6-bin-02_CDS_3673)

155. 11-methyl-3-oxo-dodecanoyl-ACP:NADP+ oxidoreductase, EC 1.1.1.0
   NADPH + H+ + 11-methyl-3-oxo-dodecanoyl-ACP <-> NADP + 11-methyl-3-hydroxy-dodecanoyl-ACP  (cytosol)
   Genes: TBE6-bin-02_CDS_3278 or TBE6-bin-02_CDS_3340 or TBE6-bin-02_CDS_6087 or TBE6-bin-02_CDS_6008 or TBE6-bin-02_CDS_5785 or TBE6-bin-02_CDS_3760 or TBE6-bin-02_CDS_3546 or TBE6-bin-02_CDS_4210

156. Secondary_alcohol:NAD+ oxidoreductase, EC 1.1.1.1
   NAD + Secondary alcohol <-> NADH + H+ + Ketone  (cytosol)
   Genes: TBE6-bin-02_CDS_2522 or TBE6-bin-02_CDS_3317

157. FACOAL170(anteiso), EC 6.2.1.3
   ATP + CoA + fa12 -> PPi + AMP + fa12coa  (cytosol)
   Genes: TBE6-bin-02_CDS_4670 or TBE6-bin-02_CDS_5591 or TBE6-bin-02_CDS_6096

158. Steryl-ester acylhydrolase, EC 3.1.1.13
   H2O + Steryl ester <-> Carboxylic acid + H+ + Sterol  (cytosol)
   Genes: TBE6-bin-02_CDS_5216

159. rxn07056, EC 3.5.1.1, 3.5.1.12, 3.5.1.19
   H2O + Amide <-> NH3 + Carboxylic acid  (cytosol)
   Genes: TBE6-bin-02_CDS_5720 or TBE6-bin-02_CDS_5719

160. Allantoin amidohydrolase, EC 3.5.2.5
   H2O + Allantoin <-> Allantoate  (cytosol)
   Genes: TBE6-bin-02_CDS_6001 or TBE6-bin-02_CDS_5728

161. aldehyde dehydrogenase (glyoxylate, NAD)
   H2O + NAD + Glyoxalate <-> NADH + 2 H+ + Oxalate  (cytosol)
   Genes: TBE6-bin-02_CDS_3214 or TBE6-bin-02_CDS_6048

162. 1-tetradec-7-enoyl-sn-glycerol 3-phosphate O-acyltransferase (n-C14:1), EC 2.3.1.51
   Tetradecenoyl-ACP + 1-tetradec-7-enoyl-sn-glycerol 3-phosphate -> ACP + 1,2-ditetradec-7-enoyl-sn-glycerol 3-phosphate  (cytosol)
   Genes: TBE6-bin-02_CDS_3764 or TBE6-bin-02_CDS_5752 or TBE6-bin-02_CDS_3186

163. CDP-diacylglycerol synthetase (n-C14:1), EC 2.7.7.41
   CTP + 1,2-ditetradec-7-enoyl-sn-glycerol 3-phosphate <-> PPi + H+ + CDP-1,2-ditetradec-7-enoylglycerol  (cytosol)
   Genes: TBE6-bin-02_CDS_4966

164. 12-methyl-tridecanoyl-ACP:malonyl-[acyl-carrier-protein] C-acyltransferase (decarboxylating), EC 2.3.1.0
   H+ + Malonyl-acyl-carrierprotein- + 12-methyl-tridecanoyl-ACP -> CO2 + ACP + 14-methyl-3-oxo-pentadecanoyl-ACP  (cytosol)
   Genes: (TBE6-bin-02_CDS_3673 or TBE6-bin-02_CDS_3277) and (TBE6-bin-02_CDS_5835 or TBE6-bin-02_CDS_4018 or TBE6-bin-02_CDS_4529)

165. 14-methyl-3-oxo-pentadecanoyl-ACP:NADP+ oxidoreductase, EC 1.1.1.0
   NADPH + H+ + 14-methyl-3-oxo-pentadecanoyl-ACP <-> NADP + 14-methyl-3-hydroxy-pentadecanoyl-ACP  (cytosol)
   Genes: TBE6-bin-02_CDS_6008 or TBE6-bin-02_CDS_5785 or TBE6-bin-02_CDS_6087 or TBE6-bin-02_CDS_4210 or TBE6-bin-02_CDS_3760 or TBE6-bin-02_CDS_3546 or TBE6-bin-02_CDS_3278 or TBE6-bin-02_CDS_3340

166. alpha-L-fucoside fucohydrolase, EC 3.2.1.51
   H2O + alpha-L-Fucoside <-> Alcohol + L-Fucose  (cytosol)
   Genes: TBE6-bin-02_CDS_3547

167. 6-Phospho-beta-D-galactoside 6-phosphogalactohydrolase, EC 3.2.1.85
   H2O + 6-Phospho-beta-D-galactoside <-> Alcohol + H+ + 6-Phospho-D-galactose  (cytosol)
   Genes: TBE6-bin-02_CDS_3515

168. L valine carboxy lyase 2 methylpropanamine forming, EC 4.1.1.14
   H+ + L-Valine <-> CO2 + Isobutylamine  (cytosol)
   Genes: TBE6-bin-02_CDS_3964

169. 5-methyl-hexanoyl-ACP:malonyl-[acyl-carrier-protein] C-acyltransferase (decarboxylating), EC 2.3.1.0
   H+ + Malonyl-acyl-carrierprotein- + 5-methyl-hexanoyl-ACP -> CO2 + ACP + 7-methyl-3-oxo-octanoyl-ACP  (cytosol)
   Genes: (TBE6-bin-02_CDS_3673 or TBE6-bin-02_CDS_3277) and (TBE6-bin-02_CDS_4529 or TBE6-bin-02_CDS_5835 or TBE6-bin-02_CDS_4018)

170. 7-methyl-3-oxo-octanoyl-ACP:NADP+ oxidoreductase, EC 1.1.1.0
   NADPH + H+ + 7-methyl-3-oxo-octanoyl-ACP <-> NADP + 7-methyl-3-hydroxy-octanoyl-ACP  (cytosol)
   Genes: TBE6-bin-02_CDS_3278 or TBE6-bin-02_CDS_3340 or TBE6-bin-02_CDS_6008 or TBE6-bin-02_CDS_5785 or TBE6-bin-02_CDS_6087 or TBE6-bin-02_CDS_3546 or TBE6-bin-02_CDS_4210 or TBE6-bin-02_CDS_3760

171. fatty-acid--CoA ligase (hexadecenoate), peroxisomal
   ATP + CoA + hexadecenoate -> PPi + AMP + Hexadecenoyl-CoA  (cytosol)
   Genes: TBE6-bin-02_CDS_5591 or TBE6-bin-02_CDS_4670 or TBE6-bin-02_CDS_6096

172. Maltodextrin glucosidase (dextrin)
   5 H2O + Dextrin -> 6 D-Glucose  (cytosol)
   Genes: TBE6-bin-02_CDS_4105

173. UDPglucosamine 4-epimerase, EC 5.1.3.16
   UDP-glucosamine <-> UDP-galactosamine  (cytosol)
   Genes: TBE6-bin-02_CDS_3984 or TBE6-bin-02_CDS_4846

174. 4-methyl-hexanoyl-ACP:malonyl-[acyl-carrier-protein] C-acyltransferase (decarboxylating), EC 2.3.1.0
   H+ + Malonyl-acyl-carrierprotein- + 4-methyl-hexanoyl-ACP -> CO2 + ACP + 6-methyl-3-oxo-octanoyl-ACP  (cytosol)
   Genes: (TBE6-bin-02_CDS_3673 or TBE6-bin-02_CDS_3277) and (TBE6-bin-02_CDS_5835 or TBE6-bin-02_CDS_4018 or TBE6-bin-02_CDS_4529)

175. 6-methyl-3-oxo-octanoyl-ACP:NADP+ oxidoreductase, EC 1.1.1.0
   NADPH + H+ + 6-methyl-3-oxo-octanoyl-ACP <-> NADP + 6-methyl-3-hydroxy-octanoyl-ACP  (cytosol)
   Genes: TBE6-bin-02_CDS_3340 or TBE6-bin-02_CDS_3278 or TBE6-bin-02_CDS_3546 or TBE6-bin-02_CDS_3760 or TBE6-bin-02_CDS_4210 or TBE6-bin-02_CDS_6087 or TBE6-bin-02_CDS_6008 or TBE6-bin-02_CDS_5785

176. 1-octadec-7-enoyl-sn-glycerol 3-phosphate O-acyltransferase (n-C18:1), EC 2.3.1.51
   Octadecenoyl-ACP + 1-octadec-11-enoyl-sn-glycerol 3-phosphate -> ACP + 1,2-dioctadec-11-enoyl-sn-glycerol 3-phosphate  (cytosol)
   Genes: TBE6-bin-02_CDS_5752 or TBE6-bin-02_CDS_3764 or TBE6-bin-02_CDS_3186

177. CDP-diacylglycerol synthetase (n-C18:1), EC 2.7.7.41
   CTP + 1,2-dioctadec-11-enoyl-sn-glycerol 3-phosphate <-> PPi + H+ + CDP-1,2-dioctadec-11-enoylglycerol  (cytosol)
   Genes: TBE6-bin-02_CDS_4966

178. 2-Acetolactate methylmutase, EC 5.4.99.3
   ALCTT <-> 2-Oxo-3-hydroxyisovalerate  (cytosol)
   Genes: TBE6-bin-02_CDS_3338 or TBE6-bin-02_CDS_265

179. ATP:erythritol 4-phosphotransferase, EC 2.7.1.27
   ATP + Phycite <-> ADP + D-Erythritol 4-phosphate  (cytosol)
   Genes: TBE6-bin-02_CDS_5775

180. 3-Oxooctodecanoyl-ACP:malonyl-[acyl-carrier-protein] C-acyltransferase (decarboxylating), EC 2.3.1.0
   H+ + hexadecanoyl-acp + Malonyl-acyl-carrierprotein- -> CO2 + ACP + 3-Oxooctodecanoyl-ACP  (cytosol)
   Genes: (TBE6-bin-02_CDS_4529 or TBE6-bin-02_CDS_4018 or TBE6-bin-02_CDS_5835) and (TBE6-bin-02_CDS_3277 or TBE6-bin-02_CDS_3673)

181. 3-Hydroxyoctodecanoyl-ACP:NADP+ oxidoreductase, EC 1.1.1.0
   NADPH + H+ + 3-Oxooctodecanoyl-ACP <-> NADP + 3-Hydroxyoctodecanoyl-ACP  (cytosol)
   Genes: TBE6-bin-02_CDS_3278 or TBE6-bin-02_CDS_3340 or TBE6-bin-02_CDS_6008 or TBE6-bin-02_CDS_5785 or TBE6-bin-02_CDS_6087 or TBE6-bin-02_CDS_3760 or TBE6-bin-02_CDS_4210 or TBE6-bin-02_CDS_3546

182. L-Lactate dehydrogenase (menaquinone), EC 1.1.2.3
   L-Lactate + Menaquinone 8 -> Pyruvate + Menaquinol 8  (cytosol)
   Genes: TBE6-bin-02_CDS_5037 or TBE6-bin-02_CDS_4429

183. Se-Adenosylselenohomocysteine hydrolase, EC 3.3.1.1
   H2O + Se-Adenosylselenohomocysteine <-> Adenosine + Selenohomocysteine  (cytosol)
   Genes: TBE6-bin-02_CDS_6042

184. cyclic-imide amidohydrolase (decyclicizing), EC 3.5.2.16
   H2O + Maleimide <-> H+ + Maleamate  (cytosol)
   Genes: TBE6-bin-02_CDS_5580

185. ATP:protein-L-histidine N(pi)-phosphotransferase, EC 2.7.13.1
   ATP + Protein histidine <-> ADP + H+ + Protein N-pros-phosphohistidine  (cytosol)
   Genes: TBE6-bin-02_CDS_3121

186. FACOAL140(ISO), EC 6.2.1.3
   ATP + CoA + fa1 -> PPi + AMP + fa1coa  (cytosol)
   Genes: TBE6-bin-02_CDS_4670 or TBE6-bin-02_CDS_5591 or TBE6-bin-02_CDS_6096

187. 1-octadecanoyl-sn-glycerol 3-phosphate O-acyltransferase (n-C18:0), EC 2.3.1.51
   H+ + Octadecanoyl-ACP + 1-octadecanoyl-sn-glycerol 3-phosphate -> ACP + 1,2-dioctadecanoyl-sn-glycerol 3-phosphate  (cytosol)
   Genes: TBE6-bin-02_CDS_3186 or TBE6-bin-02_CDS_3764 or TBE6-bin-02_CDS_5752

188. 1-hexadec-7-enoyl-sn-glycerol 3-phosphate O-acyltransferase (n-C16:1), EC 2.3.1.51
   Hexadecenoyl-ACP + 1-hexadec-9-enoyl-sn-glycerol 3-phosphate -> ACP + 1,2-dihexadec-9-enoyl-sn-glycerol 3-phosphate  (cytosol)
   Genes: TBE6-bin-02_CDS_3186 or TBE6-bin-02_CDS_3764 or TBE6-bin-02_CDS_5752

189. CDP-diacylglycerol synthetase (n-C16:1), EC 2.7.7.41
   CTP + 1,2-dihexadec-9-enoyl-sn-glycerol 3-phosphate <-> PPi + H+ + CDP-1,2-dihexadec-9-enoylglycerol  (cytosol)
   Genes: TBE6-bin-02_CDS_4966

190. 12-methyl-tetra-decanoyl-ACP:malonyl-[acyl-carrier-protein] C-acyltransferase (decarboxylating), EC 2.3.1.0
   H+ + Malonyl-acyl-carrierprotein- + 12-methyl-tetra-decanoyl-ACP -> CO2 + ACP + 14-methyl-3-oxo-hexa-decanoyl-ACP  (cytosol)
   Genes: (TBE6-bin-02_CDS_4529 or TBE6-bin-02_CDS_4018 or TBE6-bin-02_CDS_5835) and (TBE6-bin-02_CDS_3673 or TBE6-bin-02_CDS_3277)

191. 14-methyl-3-oxo-hexa-decanoyl-ACP:NADP+ oxidoreductase, EC 1.1.1.0
   NADPH + H+ + 14-methyl-3-oxo-hexa-decanoyl-ACP <-> NADP + 14-methyl-3-hydroxy-hexa-decanoyl-ACP  (cytosol)
   Genes: TBE6-bin-02_CDS_5785 or TBE6-bin-02_CDS_6008 or TBE6-bin-02_CDS_6087 or TBE6-bin-02_CDS_3546 or TBE6-bin-02_CDS_4210 or TBE6-bin-02_CDS_3760 or TBE6-bin-02_CDS_3278 or TBE6-bin-02_CDS_3340

192. PPTT, EC 2.5.1.-, 2.5.1.33
   Isopentenyldiphosphate + pendp -> PPi + H+ + all-trans-Hexaprenyl diphosphate  (cytosol)
   Genes: TBE6-bin-02_CDS_4185

193. trans-hexaprenyltranstransferase, EC 2.5.1.-, 2.5.1.30
   Isopentenyldiphosphate + all-trans-Hexaprenyl diphosphate -> PPi + H+ + all-trans-Heptaprenyl diphosphate  (cytosol)
   Genes: TBE6-bin-02_CDS_4185

194. [Protein]-L-serine epimerase, EC 5.1.1.16
   Protein serine <-> [Protein]-D-serine  (cytosol)
   Genes: TBE6-bin-02_CDS_5850

195. FACOAL170(ISO), EC 6.2.1.3
   ATP + CoA + fa11 -> PPi + AMP + fa11coa  (cytosol)
   Genes: TBE6-bin-02_CDS_6096 or TBE6-bin-02_CDS_4670 or TBE6-bin-02_CDS_5591

196. S-Methyl-3-phospho-1-thio-D-glycerate phosphohydrolase, EC 3.1.3.14
   H2O + S-Methyl-3-phospho-1-thio-D-glycerate <-> Phosphate + H+ + S-Methyl-1-thio-D-glycerate  (cytosol)
   Genes: TBE6-bin-02_CDS_3745

197. Lysolecithin 2,3-acylmutase, EC 5.4.1.1
   3-Lysolecithin <-> 2-Lysolecithin  (cytosol)
   Genes: TBE6-bin-02_CDS_5648

198. FACOAL150(ISO), EC 6.2.1.3
   ATP + CoA + fa3 -> PPi + AMP + fa3coa  (cytosol)
   Genes: TBE6-bin-02_CDS_6096 or TBE6-bin-02_CDS_5591 or TBE6-bin-02_CDS_4670

199. 10-methyl-dodecanoyl-ACP:malonyl-[acyl-carrier-protein] C-acyltransferase (decarboxylating), EC 2.3.1.0
   H+ + Malonyl-acyl-carrierprotein- + 10-methyl-dodecanoyl-ACP -> CO2 + ACP + 12-methyl-3-oxo-tetra-decanoyl-ACP  (cytosol)
   Genes: (TBE6-bin-02_CDS_4529 or TBE6-bin-02_CDS_4018 or TBE6-bin-02_CDS_5835) and (TBE6-bin-02_CDS_3277 or TBE6-bin-02_CDS_3673)

200. 12-methyl-3-oxo-tetra-decanoyl-ACP:NADP+ oxidoreductase, EC 1.1.1.0
   NADPH + H+ + 12-methyl-3-oxo-tetra-decanoyl-ACP <-> NADP + 12-methyl-3-hydroxy-tetra-decanoyl-ACP  (cytosol)
   Genes: TBE6-bin-02_CDS_3278 or TBE6-bin-02_CDS_3340 or TBE6-bin-02_CDS_6008 or TBE6-bin-02_CDS_5785 or TBE6-bin-02_CDS_6087 or TBE6-bin-02_CDS_4210 or TBE6-bin-02_CDS_3546 or TBE6-bin-02_CDS_3760

201. Dihydrolipoamide:NAD+ oxidoreductase, EC 1.8.1.4
   NAD + Dihydrolipoamide <-> NADH + H+ + Lipoamide  (cytosol)
   Genes: TBE6-bin-02_CDS_3523

202. Biotin-amide amidohydrolase, EC 3.5.1.12
   H2O + Biotin amide <-> NH3 + BIOT  (cytosol)
   Genes: TBE6-bin-02_CDS_5720 or TBE6-bin-02_CDS_5719

203. Peptidoglycan subunit synthesis
   Undecaprenyl-diphospho-N-acetylmuramoyl--N-acetylglucosamine-L-ala-D-glu-meso-2-6-diaminopimeloyl-D-ala-D-ala + Peptidoglycan polymer (n-1 subunits) <-> Bactoprenyl diphosphate + Peptidoglycan polymer (n subunits)  (cytosol)
   Genes: TBE6-bin-02_CDS_4514 or TBE6-bin-02_CDS_5444 or TBE6-bin-02_CDS_3633

204. 8-methyl-nonanoyl-ACP:malonyl-[acyl-carrier-protein] C-acyltransferase (decarboxylating), EC 2.3.1.0
   H+ + Malonyl-acyl-carrierprotein- + 8-methyl-nonanoyl-ACP -> CO2 + ACP + 10-methyl-3-oxo-undecanoyl-ACP  (cytosol)
   Genes: (TBE6-bin-02_CDS_4529 or TBE6-bin-02_CDS_4018 or TBE6-bin-02_CDS_5835) and (TBE6-bin-02_CDS_3673 or TBE6-bin-02_CDS_3277)

205. 10-methyl-3-oxo-undecanoyl-ACP:NADP+ oxidoreductase, EC 1.1.1.0
   NADPH + H+ + 10-methyl-3-oxo-undecanoyl-ACP <-> NADP + 10-methyl-3-hydroxy-undecanoyl-ACP  (cytosol)
   Genes: TBE6-bin-02_CDS_3278 or TBE6-bin-02_CDS_3340 or TBE6-bin-02_CDS_5785 or TBE6-bin-02_CDS_6008 or TBE6-bin-02_CDS_6087 or TBE6-bin-02_CDS_3546 or TBE6-bin-02_CDS_4210 or TBE6-bin-02_CDS_3760

206. Cystathionine L-homocysteine-lyase (deaminating), EC 4.4.1.8
   H2O + Cystathionine -> NH3 + Pyruvate + Homocysteine  (cytosol)
   Genes: TBE6-bin-02_CDS_4055

207. 2-Methylpropanoyl-CoA:oxygen 2,3-oxidoreductase, EC 1.3.99.2
   O2 + 2 Isobutyryl-CoA -> 2 H2O + 2 Methacrylyl-CoA  (cytosol)
   Genes: TBE6-bin-02_CDS_4107 or TBE6-bin-02_CDS_3459

208. Pentanamide amidohydrolase, EC 3.5.1.50
   H2O + Valeramide <-> NH3 + Valerate  (cytosol)
   Genes: TBE6-bin-02_CDS_4255

209. S-Alkyl-L-cysteine S-oxide alkyl-sulfenate-lyase, EC 4.4.1.4
   S-Alkyl-L-cysteine S-oxide <-> Dehydroalanine + Alkyl sulfenate  (cytosol)
   Genes: TBE6-bin-02_CDS_4055

210. fatty-acid--CoA ligase (octadecenoate)
   ATP + CoA + octadecenoate -> PPi + AMP + Octadecenoyl-CoA  (cytosol)
   Genes: TBE6-bin-02_CDS_4670 or TBE6-bin-02_CDS_5591 or TBE6-bin-02_CDS_6096

211. palmitoyl-1-acylglycerol-3-phosphate O-acyltransferase, EC 2.3.1.51
   Palmitoyl-CoA + 1-hexadecanoyl-sn-glycerol 3-phosphate -> CoA + 1,2-dihexadecanoyl-sn-glycerol 3-phosphate  (cytosol)
   Genes: TBE6-bin-02_CDS_5752 or TBE6-bin-02_CDS_3764 or TBE6-bin-02_CDS_3186

212. 10-methyl-undecanoyl-ACP:malonyl-[acyl-carrier-protein] C-acyltransferase (decarboxylating), EC 2.3.1.0
   H+ + Malonyl-acyl-carrierprotein- + 10-methyl-undecanoyl-ACP -> CO2 + ACP + 12-methyl-3-oxo-tridecanoyl-ACP  (cytosol)
   Genes: (TBE6-bin-02_CDS_3673 or TBE6-bin-02_CDS_3277) and (TBE6-bin-02_CDS_4018 or TBE6-bin-02_CDS_5835 or TBE6-bin-02_CDS_4529)

213. 12-methyl-3-oxo-tridecanoyl-ACP:NADP+ oxidoreductase, EC 1.1.1.0
   NADPH + H+ + 12-methyl-3-oxo-tridecanoyl-ACP <-> NADP + 12-methyl-3-hydroxy-tridecanoyl-ACP  (cytosol)
   Genes: TBE6-bin-02_CDS_6008 or TBE6-bin-02_CDS_5785 or TBE6-bin-02_CDS_6087 or TBE6-bin-02_CDS_4210 or TBE6-bin-02_CDS_3546 or TBE6-bin-02_CDS_3760 or TBE6-bin-02_CDS_3278 or TBE6-bin-02_CDS_3340

214. biotin-carboxyl-carrier-protein:carbon-dioxide ligase (ADP-forming), EC 6.3.4.14
   ATP + H2CO3 + Holo-[carboxylase] <-> ADP + Phosphate + H+ + Carboxybiotin-carboxyl-carrier protein  (cytosol)
   Genes: TBE6-bin-02_CDS_4673 and TBE6-bin-02_CDS_4672

215. Acetyl-CoA:carbon-dioxide ligase (ADP-forming), EC 6.4.1.2
   Acetyl-CoA + Carboxybiotin-carboxyl-carrier protein -> Malonyl-CoA + Holo-[carboxylase]  (cytosol)
   Genes: TBE6-bin-02_CDS_4674 and TBE6-bin-02_CDS_4675

216. glycogen synthase (ADPGlc), EC 2.4.1.21
   ADPglucose + glycogen(n-1) <-> ADP + Glycogen  (cytosol)
   Genes: TBE6-bin-02_CDS_3106 or TBE6-bin-02_CDS_6131

217. 1 4 alpha glucan branching enzyme
   Phosphate + Glycogen <-> Glucose-1-phosphate + glycogen(n-1)  (cytosol)
   Genes: TBE6-bin-02_CDS_4123